# 2-Oxocarboxylic acid metabolism - Arcobacter defluvii
KEGG pathway adz01210
Organism: Arcobacter defluvii (Prokaryotes > Bacteria > Campylobacterota > Arcobacter)
Projected from a reference pathway through KEGG orthologs, so not all of it need apply to this organism.
Class: Pathway map

[Valine/isoleucine biosynthesis, pyruvate => valine / 2-oxobutanoate => isoleucine (module M00019, complete in this genome)]
1) Pyruvate => (S)-2-Acetolactate. (S)-2-Acetolactate + CO2 <=> 2 Pyruvate (R00226, EC 2.2.1.6). Catalysed by acetolactate synthase I/II/III large subunit: ilvI (ADFLV_1540), als (ADFLV_2925); acetolactate synthase I/III small subunit: ilvH (ADFLV_1541).
2) (S)-2-Acetolactate <=> 3-Hydroxy-3-methyl-2-oxobutanoic acid (R05071, EC 1.1.1.86). Catalysed by ketol-acid reductoisomerase: ilvC (ADFLV_0386).
3) 3-Hydroxy-3-methyl-2-oxobutanoic acid => (R)-2,3-Dihydroxy-3-methylbutanoate. (R)-2,3-Dihydroxy-3-methylbutanoate + NADP+ <=> 3-Hydroxy-3-methyl-2-oxobutanoic acid + NADPH + H+ (R04440, EC 1.1.1.86). Catalysed by ketol-acid reductoisomerase: ilvC.
Alternative to steps 2-3: (S)-2-Acetolactate => (R)-2,3-Dihydroxy-3-methylbutanoate. (R)-2,3-Dihydroxy-3-methylbutanoate + NADP+ <=> (S)-2-Acetolactate + NADPH + H+ (R04439, EC 1.1.1.86). Catalysed by ketol-acid reductoisomerase: ilvC.
4) (R)-2,3-Dihydroxy-3-methylbutanoate => 3-Methyl-2-oxobutanoic acid. (R)-2,3-Dihydroxy-3-methylbutanoate <=> 3-Methyl-2-oxobutanoic acid + H2O (R04441, EC 4.2.1.9). Catalysed by dihydroxy-acid dehydratase: ilvD (ADFLV_2767).
5) 3-Methyl-2-oxobutanoic acid <=> L-Valine. L-Valine + 2-Oxoglutarate <=> 3-Methyl-2-oxobutanoic acid + L-Glutamate (R01214, EC 2.6.1.42). Catalysed by branched-chain amino acid aminotransferase: ilvE (ADFLV_0210).
6) New starting compound: 2-Oxobutanoate => (S)-2-Aceto-2-hydroxybutanoate. Pyruvate + 2-Oxobutanoate <=> (S)-2-Aceto-2-hydroxybutanoate + CO2 (R08648, EC 2.2.1.6). Catalysed by acetolactate synthase I/II/III large subunit: ilvI, als; acetolactate synthase I/III small subunit: ilvH.
7) (S)-2-Aceto-2-hydroxybutanoate <=> (R)-3-Hydroxy-3-methyl-2-oxopentanoate (R05069, EC 1.1.1.86). Catalysed by ketol-acid reductoisomerase: ilvC.
8) (R)-3-Hydroxy-3-methyl-2-oxopentanoate => (R)-2,3-Dihydroxy-3-methylpentanoate. (R)-2,3-Dihydroxy-3-methylpentanoate + NADP+ <=> (R)-3-Hydroxy-3-methyl-2-oxopentanoate + NADPH + H+ (R05068, EC 1.1.1.86). Catalysed by ketol-acid reductoisomerase: ilvC.
9) (R)-2,3-Dihydroxy-3-methylpentanoate => (S)-3-Methyl-2-oxopentanoic acid. (R)-2,3-Dihydroxy-3-methylpentanoate <=> (S)-3-Methyl-2-oxopentanoic acid + H2O (R05070, EC 4.2.1.9). Catalysed by dihydroxy-acid dehydratase: ilvD.
10) (S)-3-Methyl-2-oxopentanoic acid <=> L-Isoleucine. L-Isoleucine + 2-Oxoglutarate <=> (S)-3-Methyl-2-oxopentanoic acid + L-Glutamate (R02199, EC 2.6.1.42). Catalysed by branched-chain amino acid aminotransferase: ilvE.

[Citrate cycle, first carbon oxidation, oxaloacetate => 2-oxoglutarate (module M00010, complete in this genome)]
1) Oxaloacetate + Acetyl-CoA => Citrate. Citrate + CoA <=> Acetyl-CoA + H2O + Oxaloacetate (R00351, EC 2.3.3.1, 2.3.3.5). Catalysed by citrate synthase: gltA (ADFLV_0467); 2-methylcitrate synthase: prpC (ADFLV_0436).
2) Citrate => Isocitrate. Citrate <=> cis-Aconitate + H2O (R01325, EC 4.2.1.3). Catalysed by aconitate hydratase 2 / 2-methylisocitrate dehydratase: acnB (ADFLV_1954). Then: Isocitrate <=> cis-Aconitate + H2O (R01900, EC 4.2.1.3). Catalysed by aconitate hydratase 2 / 2-methylisocitrate dehydratase: acnB. Alternatively: Citrate <=> Isocitrate (R01324, EC 4.2.1.3). Catalysed by aconitate hydratase 2 / 2-methylisocitrate dehydratase: acnB.
3) Isocitrate => 2-Oxoglutarate. Isocitrate + NADP+ <=> Oxalosuccinate + NADPH + H+ (R01899, EC 1.1.1.42). Catalysed by isocitrate dehydrogenase: icd (ADFLV_1388). Then: Oxalosuccinate <=> 2-Oxoglutarate + CO2 (R00268, EC 1.1.1.42). Catalysed by isocitrate dehydrogenase: icd. Alternatively: Isocitrate + NADP+ <=> 2-Oxoglutarate + CO2 + NADPH + H+ (R00267, EC 1.1.1.42). Catalysed by isocitrate dehydrogenase: icd.

[Ornithine biosynthesis, glutamate => ornithine (module M00028, complete in this genome)]
1) L-Glutamate => N-Acetyl-L-glutamate. Acetyl-CoA + L-Glutamate <=> CoA + N-Acetyl-L-glutamate (R00259, EC 2.3.1.1). Catalysed by amino-acid N-acetyltransferase: ADFLV_1196; glutamate N-acetyltransferase / amino-acid N-acetyltransferase: argJ (ADFLV_2369).
2) N-Acetyl-L-glutamate => N-Acetyl-L-glutamate 5-phosphate. ATP + N-Acetyl-L-glutamate <=> ADP + N-Acetyl-L-glutamate 5-phosphate (R02649, EC 2.7.2.8). Catalysed by acetylglutamate kinase: argB (ADFLV_2650).
3) N-Acetyl-L-glutamate 5-phosphate => N-Acetyl-L-glutamate 5-semialdehyde. N-Acetyl-L-glutamate 5-semialdehyde + Orthophosphate + NADP+ <=> N-Acetyl-L-glutamate 5-phosphate + NADPH + H+ (R03443, EC 1.2.1.38). Catalysed by N-acetyl-gamma-glutamyl-phosphate reductase: argCII (ADFLV_1198).
4) N-Acetyl-L-glutamate 5-semialdehyde => N-Acetylornithine. N-Acetylornithine + 2-Oxoglutarate <=> N-Acetyl-L-glutamate 5-semialdehyde + L-Glutamate (R02283, EC 2.6.1.11). Catalysed by acetylornithine/N-succinyldiaminopimelate aminotransferase: argD (ADFLV_0409), argDII (ADFLV_2015).
5) N-Acetylornithine => L-Ornithine. N-Acetylornithine + L-Glutamate <=> L-Ornithine + N-Acetyl-L-glutamate (R02282, EC 2.3.1.35). Catalysed by glutamate N-acetyltransferase / amino-acid N-acetyltransferase: argJ.

[Leucine biosynthesis, 2-oxoisovalerate => 2-oxoisocaproate (module M00432, complete in this genome)]
1) 3-Methyl-2-oxobutanoic acid + Acetyl-CoA => alpha-Isopropylmalate. alpha-Isopropylmalate + CoA <=> Acetyl-CoA + 3-Methyl-2-oxobutanoic acid + H2O (R01213, EC 2.3.3.13). Catalysed by 2-isopropylmalate synthase: leuA (ADFLV_0608), leuAII (ADFLV_2099).
2) alpha-Isopropylmalate => (2R,3S)-3-Isopropylmalate. alpha-Isopropylmalate <=> 2-Isopropylmaleate + H2O (R03968, EC 4.2.1.33). Catalysed by 3-isopropylmalate/(R)-2-methylmalate dehydratase large subunit: leuC (ADFLV_0259); 3-isopropylmalate/(R)-2-methylmalate dehydratase small subunit: leuD (ADFLV_1871). Then: (2R,3S)-3-Isopropylmalate <=> 2-Isopropylmaleate + H2O (R04001, EC 4.2.1.33). Catalysed by 3-isopropylmalate/(R)-2-methylmalate dehydratase large subunit: leuC; 3-isopropylmalate/(R)-2-methylmalate dehydratase small subunit: leuD.
3) (2R,3S)-3-Isopropylmalate => 4-Methyl-2-oxopentanoate. (2R,3S)-3-Isopropylmalate + NAD+ <=> (2S)-2-Isopropyl-3-oxosuccinate + NADH + H+ (R04426, EC 1.1.1.85). Catalysed by 3-isopropylmalate dehydrogenase: leuB1 (ADFLV_1827), leuB2 (ADFLV_2574). Then: 4-Methyl-2-oxopentanoate + CO2 <=> (2S)-2-Isopropyl-3-oxosuccinate (R01652). Non-enzymatic.

[Ectoine biosynthesis, aspartate => ectoine (module M00033, complete in this genome)]
1) L-Aspartate => 4-Phospho-L-aspartate. ATP + L-Aspartate <=> ADP + 4-Phospho-L-aspartate (R00480, EC 2.7.2.4). Catalysed by aspartate kinase: lysC (ADFLV_1567).
2) 4-Phospho-L-aspartate => L-Aspartate 4-semialdehyde. L-Aspartate 4-semialdehyde + Orthophosphate + NADP+ <=> 4-Phospho-L-aspartate + NADPH + H+ (R02291, EC 1.2.1.11). Catalysed by aspartate-semialdehyde dehydrogenase: asd (ADFLV_2366).
3) L-Aspartate 4-semialdehyde => L-2,4-Diaminobutanoate. L-Glutamate + L-Aspartate 4-semialdehyde <=> 2-Oxoglutarate + L-2,4-Diaminobutanoate (R06977, EC 2.6.1.76). Catalysed by diaminobutyrate-2-oxoglutarate transaminase: ectB (ADFLV_2191).
4) L-2,4-Diaminobutanoate => N(gamma)-Acetyldiaminobutyrate. L-2,4-Diaminobutanoate + Acetyl-CoA <=> N(gamma)-Acetyldiaminobutyrate + CoA (R06978, EC 2.3.1.178). Catalysed by L-2,4-diaminobutyric acid acetyltransferase: ectA (ADFLV_2190).
5) N(gamma)-Acetyldiaminobutyrate => Ectoine. N(gamma)-Acetyldiaminobutyrate <=> H2O + Ectoine (R06979, EC 4.2.1.108). Catalysed by L-ectoine synthase: ectC (ADFLV_2192).

[Pyruvate oxidation, pyruvate => acetyl-CoA (module M00307, complete in this genome)]
1) Pyruvate + Thiamin diphosphate => 2-(alpha-Hydroxyethyl)thiamine diphosphate. Pyruvate + Thiamin diphosphate <=> 2-(alpha-Hydroxyethyl)thiamine diphosphate + CO2 (R00014, EC 1.2.4.1, 2.2.1.6). Catalysed by pyruvate dehydrogenase E1 component: aceE (ADFLV_1735); acetolactate synthase I/II/III large subunit: ilvI, als; acetolactate synthase I/III small subunit: ilvH.
2) 2-(alpha-Hydroxyethyl)thiamine diphosphate + Enzyme N6-(lipoyl)lysine <=> [Dihydrolipoyllysine-residue acetyltransferase] S-acetyldihydrolipoyllysine + Thiamin diphosphate (R03270, EC 1.2.4.1). Catalysed by pyruvate dehydrogenase E1 component: aceE.
3) [Dihydrolipoyllysine-residue acetyltransferase] S-acetyldihydrolipoyllysine => Acetyl-CoA + Enzyme N6-(dihydrolipoyl)lysine. Acetyl-CoA + Enzyme N6-(dihydrolipoyl)lysine <=> CoA + [Dihydrolipoyllysine-residue acetyltransferase] S-acetyldihydrolipoyllysine (R02569, EC 2.3.1.12). Catalysed by pyruvate dehydrogenase E2 component (dihydrolipoyllysine-residue acetyltransferase): aceF (ADFLV_1736).
Alternative to steps 1-3: Pyruvate => Acetyl-CoA. Pyruvate + CoA + NAD+ <=> Acetyl-CoA + CO2 + NADH + H+ (R00209, EC 1.2.1.104). Catalysed by pyruvate dehydrogenase E1 component: aceE; dihydrolipoyl dehydrogenase: lpdA (ADFLV_1737); pyruvate dehydrogenase E2 component (dihydrolipoyllysine-residue acetyltransferase): aceF. Alternatively: 2 Reduced ferredoxin + Acetyl-CoA + CO2 + 2 H+ <=> 2 Oxidized ferredoxin + Pyruvate + CoA (R01196, EC 1.2.7.1, 1.2.7.11). Catalysed by pyruvate ferredoxin oxidoreductase alpha subunit: porA (ADFLV_0238); pyruvate ferredoxin oxidoreductase beta subunit: porB (ADFLV_0237); pyruvate ferredoxin oxidoreductase delta subunit: porD (ADFLV_0239); pyruvate ferredoxin oxidoreductase gamma subunit: porG (ADFLV_0240); 2-oxoglutarate/2-oxoacid ferredoxin oxidoreductase subunit alpha: oorA (ADFLV_1030); 2-oxoglutarate/2-oxoacid ferredoxin oxidoreductase subunit beta: oorB (ADFLV_1029). Alternatively: Pyruvate + CoA + Oxidized flavodoxin <=> Acetyl-CoA + CO2 + Reduced flavodoxin (R10866, EC 1.2.8.1). Catalysed by pyruvate synthase (flavodoxin) subunit B: porB; pyruvate synthase (flavodoxin) subunit C: porG; pyruvate synthase (flavodoxin) subunit D: porD.
4) Enzyme N6-(dihydrolipoyl)lysine => Enzyme N6-(lipoyl)lysine. Enzyme N6-(dihydrolipoyl)lysine + NAD+ <=> Enzyme N6-(lipoyl)lysine + NADH + H+ (R07618, EC 1.8.1.4). Catalysed by dihydrolipoyl dehydrogenase: lpdA.

[Isoleucine biosynthesis, pyruvate => 2-oxobutanoate (module M00535, partly present)]
1) Pyruvate => (R)-2-Methylmalate. Reaction R07399. No gene is listed for this step.
2) (R)-2-Methylmalate => 2-Methylmaleate. (R)-2-Methylmalate <=> 2-Methylmaleate + H2O (R03896, EC 4.2.1.35). Catalysed by 3-isopropylmalate/(R)-2-methylmalate dehydratase large subunit: leuC; 3-isopropylmalate/(R)-2-methylmalate dehydratase small subunit: leuD.
3) 2-Methylmaleate => D-erythro-3-Methylmalate. 2-Methylmaleate + H2O <=> D-erythro-3-Methylmalate (R03898, EC 4.2.1.35). Catalysed by 3-isopropylmalate/(R)-2-methylmalate dehydratase large subunit: leuC; 3-isopropylmalate/(R)-2-methylmalate dehydratase small subunit: leuD.
4) D-erythro-3-Methylmalate => 2-Oxobutanoate. 2-Oxobutanoate + CO2 + NADH + H+ <=> D-erythro-3-Methylmalate + NAD+ (R00994, EC 1.1.1.85). Catalysed by 3-isopropylmalate dehydrogenase: leuB1, leuB2.

[Further reactions]
Links 2-Oxoglutarate + L-Phenylalanine and L-Glutamate + Phenylpyruvate. L-Phenylalanine + 2-Oxoglutarate <=> Phenylpyruvate + L-Glutamate (R00694, EC 2.6.1.1). Catalysed by aspartate aminotransferase: aspB (ADFLV_1089).
Links 2-Oxoglutarate + L-Tyrosine and L-Glutamate + 3-(4-Hydroxyphenyl)pyruvate. L-Tyrosine + 2-Oxoglutarate <=> 3-(4-Hydroxyphenyl)pyruvate + L-Glutamate (R00734, EC 2.6.1.1). Catalysed by aspartate aminotransferase: aspB.
2-Oxoglutarate => Succinyl-CoA. 2 Reduced ferredoxin + Succinyl-CoA + CO2 + 2 H+ <=> 2 Oxidized ferredoxin + 2-Oxoglutarate + CoA (R01197, EC 1.2.7.11, 1.2.7.3). Catalysed by 2-oxoglutarate/2-oxoacid ferredoxin oxidoreductase subunit alpha: oorA; 2-oxoglutarate/2-oxoacid ferredoxin oxidoreductase subunit beta: oorB; 2-oxoglutarate ferredoxin oxidoreductase subunit delta: oorD (ADFLV_1031); 2-oxoglutarate ferredoxin oxidoreductase subunit gamma: oorC (ADFLV_1028).
2-Oxoglutarate => Succinyl-CoA. 2-Oxoglutarate + CoA + NAD+ <=> Succinyl-CoA + CO2 + NADH + H+ (R08549, EC 1.2.1.105). Catalysed by dihydrolipoyl dehydrogenase: lpdA.
2-Oxoadipate => Glutaryl-CoA. 2-Oxoadipate + CoA + NAD+ <=> Glutaryl-CoA + CO2 + NADH + H+ (R01933, EC 1.2.1.-). Catalysed by dihydrolipoyl dehydrogenase: lpdA.
2-Oxoadipate <=> L-2-Aminoadipate. L-2-Aminoadipate + 2-Oxoglutarate <=> 2-Oxoadipate + L-Glutamate (R01939, EC 2.6.1.39). Catalysed by 2-aminoadipate transaminase: ADFLV_2638.
3-Methyl-2-oxobutanoic acid => 2-Methylpropanoyl-CoA. 3-Methyl-2-oxobutanoic acid + CoA + NAD+ <=> 2-Methylpropanoyl-CoA + CO2 + NADH + H+ (R01210, EC 1.2.1.25). Catalysed by dihydrolipoyl dehydrogenase: lpdA.
2-Oxobutanoate => Propanoyl-CoA. 2 Oxidized ferredoxin + 2-Oxobutanoate + CoA <=> 2 Reduced ferredoxin + Propanoyl-CoA + CO2 + 2 H+ (R01199, EC 1.2.7.1). Catalysed by pyruvate ferredoxin oxidoreductase alpha subunit: porA; pyruvate ferredoxin oxidoreductase beta subunit: porB; pyruvate ferredoxin oxidoreductase delta subunit: porD; pyruvate ferredoxin oxidoreductase gamma subunit: porG.
2-Oxobutanoate <=> (S)-2-Aminobutanoate. (S)-2-Aminobutanoate + 2-Oxoglutarate <=> 2-Oxobutanoate + L-Glutamate (R10991, EC 2.6.1.42). Catalysed by branched-chain amino acid aminotransferase: ilvE.
(S)-3-Methyl-2-oxopentanoic acid => (S)-2-Methylbutanoyl-CoA. (S)-3-Methyl-2-oxopentanoic acid + CoA + NAD+ <=> (S)-2-Methylbutanoyl-CoA + CO2 + NADH + H+ (R03171, EC 1.2.1.25). Catalysed by dihydrolipoyl dehydrogenase: lpdA.
Oxaloacetate <=> L-Aspartate. L-Aspartate + 2-Oxoglutarate <=> Oxaloacetate + L-Glutamate (R00355, EC 2.6.1.1). Catalysed by aspartate aminotransferase: aspB.
alpha-Isopropylmalate => (2R,3S)-3-Isopropylmalate. (2R,3S)-3-Isopropylmalate <=> alpha-Isopropylmalate (R10170, EC 4.2.1.33). Catalysed by 3-isopropylmalate/(R)-2-methylmalate dehydratase large subunit: leuC; 3-isopropylmalate/(R)-2-methylmalate dehydratase small subunit: leuD.
(2R,3S)-3-Isopropylmalate => 4-Methyl-2-oxopentanoate. (2R,3S)-3-Isopropylmalate + NAD+ <=> 4-Methyl-2-oxopentanoate + CO2 + NADH + H+ (R10052, EC 1.1.1.85). Catalysed by 3-isopropylmalate dehydrogenase: leuB1, leuB2.
4-Methyl-2-oxopentanoate <=> L-Leucine. L-Leucine + 2-Oxoglutarate <=> 4-Methyl-2-oxopentanoate + L-Glutamate (R01090, EC 2.6.1.42). Catalysed by branched-chain amino acid aminotransferase: ilvE.
4-Methyl-2-oxopentanoate => 3-Methylbutanoyl-CoA. 4-Methyl-2-oxopentanoate + CoA + NAD+ <=> 3-Methylbutanoyl-CoA + CO2 + NADH + H+ (R01651, EC 1.2.1.25). Catalysed by dihydrolipoyl dehydrogenase: lpdA.
L-Alanine <=> Pyruvate. L-Alanine + Glyoxylate <=> Pyruvate + Glycine (R00369, EC 2.6.1.-). Catalysed by 2-aminoadipate transaminase: ADFLV_2638.
2-(2'-Methylthio)ethylmalic acid <=> 3-(2'-Methylthio)ethylmalic acid (R08620, EC 4.2.1.170). Catalysed by 3-isopropylmalate/(R)-2-methylmalate dehydratase large subunit: leuC.
Links 2-Oxo-5-methylthiopentanoic acid and Homomethionine. 2-Oxo-5-methylthiopentanoic acid + L-Amino acid <=> Homomethionine + 2-Oxo acid (R08622, EC 2.6.1.-). Catalysed by branched-chain amino acid aminotransferase: ilvE.
2-(3'-Methylthio)propylmalic acid <=> 3-(3'-Methylthio)propylmalic acid (R08624, EC 4.2.1.170). Catalysed by 3-isopropylmalate/(R)-2-methylmalate dehydratase large subunit: leuC.
Links 2-Oxo-6-methylthiohexanoic acid and Dihomomethionine. 2-Oxo-6-methylthiohexanoic acid + L-Amino acid <=> Dihomomethionine + 2-Oxo acid (R08626, EC 2.6.1.-). Catalysed by branched-chain amino acid aminotransferase: ilvE.
2-(4'-Methylthio)butylmalic acid <=> 3-(4'-Methylthio)butylmalic acid (R08628, EC 4.2.1.170). Catalysed by 3-isopropylmalate/(R)-2-methylmalate dehydratase large subunit: leuC.
2-(5'-Methylthio)pentylmalic acid <=> 3-(5'-Methylthio)pentylmalic acid (R08634, EC 4.2.1.170). Catalysed by 3-isopropylmalate/(R)-2-methylmalate dehydratase large subunit: leuC.
2-(6'-Methylthio)hexylmalic acid <=> 3-(6'-Methylthio)hexylmalic acid (R08641, EC 4.2.1.170). Catalysed by 3-isopropylmalate/(R)-2-methylmalate dehydratase large subunit: leuC.
2-(7'-Methylthio)heptylmalic acid <=> 3-(7'-Methylthio)heptylmalic acid (R08645, EC 4.2.1.170). Catalysed by 3-isopropylmalate/(R)-2-methylmalate dehydratase large subunit: leuC.

[Modules complete in this genome]
Valine/isoleucine biosynthesis, pyruvate => valine / 2-oxobutanoate => isoleucine (M00019)
Ornithine biosynthesis, glutamate => ornithine (M00028)
Ectoine biosynthesis, aspartate => ectoine (M00033)
Citrate cycle, first carbon oxidation, oxaloacetate => 2-oxoglutarate (M00010)
Leucine biosynthesis, 2-oxoisovalerate => 2-oxoisocaproate (M00432)
Pyruvate oxidation, pyruvate => acetyl-CoA (M00307)
